Taurine and hypotaurine metabolism in Lactobacillus delbrueckii subsp. bulgaricus (strain ATCC 11842 / DSM 20081)
Subsystem of Path2Models BMID000000142033, a genome-scale metabolic model of Lactobacillus delbrueckii subsp. bulgaricus (strain ATCC 11842 / DSM 20081). It holds 2 reactions and 2 genes.
The model assigns no subsystems; reactions are grouped by the KEGG pathway of their KEGG reaction, so a group may be only a fragment of its pathway. Arrows are two-way because the pipeline did not curate directions.

1. acetyl-CoA:phosphate acetyltransferase (MNXR4502_i), EC 2.3.1.8
   CoA + acetyl phosphate(2-) ⇌ acetyl-CoA(4-) + phosphate  (intracellular)
   Genes: Ldb0643
   KEGG R00230

2. ATP:acetate phosphotransferase (MNXR390_i), EC 2.7.2.1, 2.7.2.15
   acetyl phosphate(2-) + ADP ⇌ acetate + ATP  (intracellular)
   Genes: Ldb0686
   KEGG R00315